Respiratory chain in an organism or community that the file does not name
Subsystem of SRR9220335.asm1 (Gibbons-Lab/2021_microbiome_course_data), a genome-scale metabolic model of an organism or community that the file does not name. It holds 3 reactions and 11 genes.
The model file names no subsystems; reactions are grouped by the subsystem or pathway that their identifiers have in BiGG, VMH, KEGG or MetaCyc, so a group may be only a fragment of its pathway.

1. HYDA1
   Hydrogen [extracellular space] + 2 H+ [cytosol] + Menaquinone 6 [cytosol] -> 2 H+ [extracellular space] + Menaquinol 6 [cytosol]
   Genes: k141_130_24 and k141_130_26 and k141_130_27
   MetaNetX MNXR100758

2. NADPHQR
   H+ + Menaquinone 6 + NADPH -> Menaquinol 6 + NADP+  (cytosol)
   Genes: k141_324_38
   MetaNetX MNXR101890

3. NDH 1
   3 H+ [cytosol] + Menaquinone 6 [cytosol] + NADPH [cytosol] -> 2 H+ [extracellular space] + Menaquinol 6 [cytosol] + NADP+ [cytosol]
   Genes: k141_244_1 and k141_244_10 and k141_244_11 and k141_244_5 and k141_244_9 and k141_79_28 and k141_79_29
   MetaNetX MNXR101927

Genes: k141_130_24, k141_130_26, k141_130_27, k141_324_38, k141_244_1, k141_244_10, k141_244_11, k141_244_5, k141_244_9, k141_79_28, k141_79_29